AGORA2 Streptococcus pneumoniae D39: CoA synthesis
Organism: Streptococcus pneumoniae D39
11 reactions and 9 genes.

- apoprotein + Coenzyme A → acyl carrier protein + proton + adenosine 3,5-bismonophosphate(4-) in the cytosol. acyl-carrier protein synthase (EC 2.7.8.7), encoded by SPD_RS08020.
- 3-methyl-2-oxobutanoate + Water + 5,10-Methylenetetrahydrofolate → 2-Dehydropantoate + 5,6,7,8-Tetrahydrofolate in the cytosol. 3-methyl-2-oxobutanoate hydroxymethyltransferase (EC 2.1.2.11), no gene assigned.
- 2-Dehydropantoate + proton + Nicotinamide adenine dinucleotide phosphate - reduced ⇌ Nicotinamide adenine dinucleotide phosphate + (R)-Pantoate in the cytosol. 2 dehydropantoate 2 reductase (EC 1.1.1.169), encoded by SPD_RS02195.
- beta-alanine + ATP + (R)-Pantoate → AMP + proton + (R)-Pantothenate + Diphosphate in the cytosol. pantothenate synthase (EC 6.3.2.1), no gene assigned.
- ATP + (R)-Pantothenate → D-4-Phosphopantothenate + ADP + proton in the cytosol. Pantothenate Kinase (EC 2.7.1.33), encoded by 373153.27.828_7.peg.
- D-4-Phosphopantothenate + ATP + L-cysteine → N-((R)-4-Phosphopantothenoyl)-L-cysteine + AMP + proton + Diphosphate in the cytosol. Phosphopantothenate-Cysteine Ligase (EC 6.3.2.-, 6.3.2.5), encoded by SPD_RS05825.
- N-((R)-4-Phosphopantothenoyl)-L-cysteine + proton → Carbon dioxide + Pantetheine 4-phosphate in the cytosol. Phosphopantothenoylcysteine Decarboxylase (EC 4.1.1.36), encoded by 373153.27.1213.peg.
- ATP + proton + Pantetheine 4-phosphate → Dephospho-CoA + Diphosphate in the cytosol. Phosphopantetheine Adenylyltransferase (Ec 2.7.7.3), encoded by 373153.27.1930_15.peg or 373153.27.1931_15.peg.
- ATP + Dephospho-CoA → ADP + Coenzyme A + proton in the cytosol. Dephospho Coenzyme A Kinase (EC 2.7.1.24), encoded by 373153.27.967_12.peg.
- ATP + pantetheine ⇌ ADP + proton + Pantetheine 4-phosphate in the cytosol. ATP:Pantothenate 4-Phosphotransferase (EC 2.7.1.33), encoded by 373153.27.828_7.peg.
- D-4-Phosphopantothenate + CTP + L-cysteine → N-((R)-4-Phosphopantothenoyl)-L-cysteine + CMP + proton + Diphosphate in the cytosol. (R)-4-Phosphopantothenate:L-Cysteine Ligase Ec:6.3.2.5, encoded by 373153.27.1212.peg.

Genes: SPD_RS08020, 373153.27.967_12.peg, SPD_RS02195, 373153.27.828_7.peg, 373153.27.1213.peg, SPD_RS05825, 373153.27.1930_15.peg, 373153.27.1931_15.peg, 373153.27.1212.peg